A KEGG organism pathway
Organism: Mycobacterium tuberculosis variant africanum (Prokaryotes > Bacteria > Actinomycetota > Mycobacterium)
The steps and any description are KEGG's general ones. This genome's genes are matched to them by orthology.

[Reaction sequence 1 (genes listed for only part of it)]
1. GTP => 2,5-Diamino-6-(5-phospho-D-ribosylamino)pyrimidin-4(3H)-one. GTP + 4 H2O <=> Formate + 2,5-Diamino-6-(5-phospho-D-ribosylamino)pyrimidin-4(3H)-one + 2 Orthophosphate (R00425, EC 3.5.4.25). Catalysed by 3,4-dihydroxy 2-butanone 4-phosphate synthase / GTP cyclohydrolase II: ribA1 (MAF_19630), ribA2 (MAF_14370).
2. 2,5-Diamino-6-(5-phospho-D-ribosylamino)pyrimidin-4(3H)-one => 5-Amino-6-(5'-phosphoribosylamino)uracil. 2,5-Diamino-6-(5-phospho-D-ribosylamino)pyrimidin-4(3H)-one + H2O <=> 5-Amino-6-(5'-phosphoribosylamino)uracil + Ammonia (R03459, EC 3.5.4.26). Catalysed by diaminohydroxyphosphoribosylaminopyrimidine deaminase / 5-amino-6-(5-phosphoribosylamino)uracil reductase: ribG (MAF_14310).
3. 5-Amino-6-(5'-phosphoribosylamino)uracil => 5-Amino-6-(5'-phospho-D-ribitylamino)uracil. 5-Amino-6-(5'-phospho-D-ribitylamino)uracil + NADP+ <=> 5-Amino-6-(5'-phosphoribosylamino)uracil + NADPH + H+ (R03458, EC 1.1.1.193). Catalysed by diaminohydroxyphosphoribosylaminopyrimidine deaminase / 5-amino-6-(5-phosphoribosylamino)uracil reductase: ribG.
4. 5-Amino-6-(5'-phospho-D-ribitylamino)uracil => 5-Amino-6-(1-D-ribitylamino)uracil. Reaction R07280. No gene is listed for this step.
5. New starting compound: D-Ribulose 5-phosphate => L-3,4-Dihydroxybutan-2-one 4-phosphate. D-Ribulose 5-phosphate <=> L-3,4-Dihydroxybutan-2-one 4-phosphate + Formate (R07281, EC 4.1.99.12). Catalysed by 3,4-dihydroxy 2-butanone 4-phosphate synthase / GTP cyclohydrolase II: ribA1, ribA2.
6. 5-Amino-6-(1-D-ribitylamino)uracil + L-3,4-Dihydroxybutan-2-one 4-phosphate => 6,7-Dimethyl-8-(D-ribityl)lumazine. 5-Amino-6-(1-D-ribitylamino)uracil + L-3,4-Dihydroxybutan-2-one 4-phosphate <=> 6,7-Dimethyl-8-(D-ribityl)lumazine + 2 H2O + Orthophosphate (R04457, EC 2.5.1.78). Catalysed by 6,7-dimethyl-8-ribityllumazine synthase: ribH (MAF_14380).
7. 6,7-Dimethyl-8-(D-ribityl)lumazine => Riboflavin. 2 6,7-Dimethyl-8-(D-ribityl)lumazine <=> Riboflavin + 5-Amino-6-(1-D-ribitylamino)uracil (R00066, EC 2.5.1.9). Catalysed by riboflavin synthase: ribC (MAF_14340).
8. Riboflavin => FMN. ATP + Riboflavin <=> ADP + FMN (R00549, EC 2.7.1.26). Catalysed by riboflavin kinase / FMN adenylyltransferase: ribF (MAF_27910).
9. FMN => FAD. ATP + FMN <=> Diphosphate + FAD (R00161, EC 2.7.7.2). Catalysed by riboflavin kinase / FMN adenylyltransferase: ribF.

[Further reactions]
- Reduced FMN => Dimethylbenzimidazole. Reduced FMN + Oxygen <=> Dimethylbenzimidazole + D-Erythrose 4-phosphate + H2O (R09083, EC 1.13.11.79). Catalysed by 5,6-dimethylbenzimidazole synthase: MAF_03080.

This pathway is Riboflavin metabolism - Mycobacterium tuberculosis variant africanum.
KEGG pathway maf00740
Class: Metabolism > Metabolism of cofactors and vitamins
